# Fatty acid metabolism - Pyrococcus kukulkanii
KEGG pathway pyc01212
Organism: Pyrococcus kukulkanii (Prokaryotes > Archaea > Methanobacteriota > Pyrococcus)
Projected from a reference pathway through KEGG orthologs, so not all of it need apply to this organism.
Only part of this genome's gene assignments is listed here.
Class: Pathway map

Reactions
* Acetoacetyl-[acp] => (3R)-3-Hydroxybutanoyl-[acyl-carrier protein]. (3R)-3-Hydroxybutanoyl-[acyl-carrier protein] + NADP+ <=> Acetoacetyl-[acp] + NADPH + H+ (R04533, EC 1.1.1.100). Catalysed by 3-oxoacyl-[acyl-carrier protein] reductase: TQ32_00580.
* 3-Oxohexanoyl-[acp] => (3R)-3-Hydroxyhexanoyl-[acyl-carrier protein]. (3R)-3-Hydroxyhexanoyl-[acyl-carrier protein] + NADP+ <=> 3-Oxohexanoyl-[acp] + NADPH + H+ (R04953, EC 1.1.1.100). Catalysed by 3-oxoacyl-[acyl-carrier protein] reductase: TQ32_00580.
* 3-Oxooctanoyl-[acp] => (3R)-3-Hydroxyoctanoyl-[acyl-carrier protein]. (3R)-3-Hydroxyoctanoyl-[acyl-carrier protein] + NADP+ <=> 3-Oxooctanoyl-[acp] + NADPH + H+ (R04536, EC 1.1.1.100). Catalysed by 3-oxoacyl-[acyl-carrier protein] reductase: TQ32_00580.
* 3-Oxodecanoyl-[acp] => (3R)-3-Hydroxydecanoyl-[acyl-carrier protein]. (3R)-3-Hydroxydecanoyl-[acyl-carrier protein] + NADP+ <=> 3-Oxodecanoyl-[acp] + NADPH (R04534, EC 1.1.1.100). Catalysed by 3-oxoacyl-[acyl-carrier protein] reductase: TQ32_00580.
* 3-Oxododecanoyl-[acp] => (3R)-3-Hydroxydodecanoyl-[acyl-carrier protein]. (3R)-3-Hydroxydodecanoyl-[acyl-carrier protein] + NADP+ <=> 3-Oxododecanoyl-[acp] + NADPH + H+ (R04964, EC 1.1.1.100). Catalysed by 3-oxoacyl-[acyl-carrier protein] reductase: TQ32_00580.
* 3-Oxotetradecanoyl-[acp] => (3R)-3-Hydroxytetradecanoyl-[acyl-carrier protein]. (3R)-3-Hydroxytetradecanoyl-[acyl-carrier protein] + NADP+ <=> 3-Oxotetradecanoyl-[acp] + NADPH + H+ (R04566, EC 1.1.1.100). Catalysed by 3-oxoacyl-[acyl-carrier protein] reductase: TQ32_00580.
* 3-Oxohexadecanoyl-[acp] => (3R)-3-Hydroxypalmitoyl-[acyl-carrier protein]. (3R)-3-Hydroxypalmitoyl-[acyl-carrier protein] + NADP+ <=> 3-Oxohexadecanoyl-[acp] + NADPH + H+ (R04543, EC 1.1.1.100). Catalysed by 3-oxoacyl-[acyl-carrier protein] reductase: TQ32_00580.
* 3-Oxohexanoyl-CoA <=> Butanoyl-CoA + Acetyl-CoA. Acetyl-CoA + Butanoyl-CoA <=> CoA + 3-Oxohexanoyl-CoA (R01177, EC 2.3.1.9). Catalysed by acetyl-CoA C-acetyltransferase: TQ32_04835.
* Acetoacetyl-CoA <=> Acetyl-CoA. 2 Acetyl-CoA <=> CoA + Acetoacetyl-CoA (R00238, EC 2.3.1.9). Catalysed by acetyl-CoA C-acetyltransferase: TQ32_04835.
* 3-Oxostearoyl-[acp] => (3R)-3-Hydroxyoctadecanoyl-[acyl-carrier protein]. 3-Oxostearoyl-[acp] + NADPH + H+ <=> (3R)-3-Hydroxyoctadecanoyl-[acyl-carrier protein] + NADP+ (R07763, EC 1.1.1.100). Catalysed by 3-oxoacyl-[acyl-carrier protein] reductase: TQ32_00580.
